Pathway: Protein export - Streptomyces sp. 4F
KEGG pathway strf03060
Organism: Streptomyces sp. 4F (Prokaryotes > Bacteria > Actinomycetota > Streptomyces)
Genes are placed on KEGG's reference pathway by orthology. The organism may not use every step.
Class: Genetic Information Processing > Folding, sorting and degradation

[Genes]
- ASR50_21535: preprotein translocase subunit SecY [K03076]
- ASR50_21250: preprotein translocase subunit SecE [K03073]
- ASR50_09480: preprotein translocase subunit SecG [K03075]
- ASR50_07155: preprotein translocase subunit SecD [K03072]
- ASR50_07150: preprotein translocase subunit SecF [K03074]
- ASR50_30925: preprotein translocase subunit SecD [K12257]
- ASR50_07160: preprotein translocase, YajC subunit [K03210]
- ASR50_13835: hypothetical protein [K03217]
- ASR50_16800: preprotein translocase YidC [K03217]
- ASR50_14510: preprotein translocase subunit SecA [K03070; EC 7.4.2.8]
- ASR50_25370: signal recognition particle [K03106; EC 3.6.5.4]
- ASR50_25340: signal recognition particle-docking protein FtsY [K03110]
- ASR50_10395: hypothetical protein [K01551; EC 7.3.2.7, 7.3.-.-]
- ASR50_00815: hypothetical protein [K03116]
- ASR50_02405: translocase [K03116]
- ASR50_07800: preprotein translocase subunit TatA [K03116]
- ASR50_34625: hypothetical protein [K03116]
- ASR50_00835: preprotein translocase [K03117]
- ASR50_23390: preprotein translocase [K03117]
- ASR50_34605: preprotein translocase [K03117]
- ASR50_07795: twin arginine-targeting protein translocase TatC [K03118]
- ASR50_25410: S26 family signal peptidase [K03100; EC 3.4.21.89]
- ASR50_25415: S26 family signal peptidase [K03100; EC 3.4.21.89]
- ASR50_25420: S26 family signal peptidase [K03100; EC 3.4.21.89]
- ASR50_25425: S26 family signal peptidase [K03100; EC 3.4.21.89]
- ASR50_10120: signal peptidase II [K03101; EC 3.4.23.36]
